One subsystem of AGORA2 Dorea sp D27, a genome-scale metabolic model of Dorea sp D27, version 2.01: 5 reactions and 19 genes.

1. 2-oxobutanoate:ferredoxin 2-oxidoreductase (CoA-propionylating)
   2-Oxobutanoate + CoA + Oxidized ferredoxin + H+ <=> CO2 + Reduced ferredoxin + Propanoyl-CoA  (cytosol)
   Genes: HMPREF0980_RS03440 or (HMPREF0980_RS16485 or HMPREF0980_RS03435) or (HMPREF0980_RS16495 or HMPREF0980_RS03445) or (HMPREF0980_RS16500 or HMPREF0980_RS03450)

2. Propionyl-CoA carboxylase, EC 6.4.1.3
   ATP + Bicarbonate + Propanoyl-CoA => ADP + H+ + (S)-methylmalonyl-CoA(5-) + phosphate  (cytosol)
   Genes: HMPREF0980_RS04390
   MetaNetX MNXR83988

3. Phosphate acetyltransferase, EC 2.3.1.8
   phosphate + Propanoyl-CoA => CoA + Propanoyl phosphate  (cytosol)
   Genes: HMPREF0980_RS12575 or HMPREF0980_RS05390
   MetaNetX MNXR4501

4. Acetoacetyl Coenzyme A:Acetate Coa-Transferase, EC 6.2.1.16
   Acetoacetate + ATP + CoA => Acetoacetyl-CoA + AMP + Diphosphate  (cytosol)
   Genes: HMPREF0980_RS06300 or HMPREF0980_RS14550
   Rhea 16120; KEGG R01357; MetaNetX MNXR95136

5. 2-Oxobutanoate formate lyase, EC 2.3.1.54
   2-Oxobutanoate + CoA => Formate + Propanoyl-CoA  (cytosol)
   Genes: HMPREF0980_RS14045 or HMPREF0980_RS14380 or HMPREF0980_RS00565 or HMPREF0980_RS02540 or HMPREF0980_RS09860 or HMPREF0980_RS10995 or HMPREF0980_RS14385
   MetaNetX MNXR3938

Subsystem: Propanoate metabolism